One subsystem of Path2Models BMID000000142099, a genome-scale metabolic model of Ignavibacterium album (strain DSM 19864 / JCM 16511 / NBRC 101810 / Mat9-16): 5 reactions and 5 genes.
The model assigns no subsystems; reactions are grouped by the KEGG pathway of their KEGG reaction, so a group may be only a fragment of its pathway. Arrows are two-way because the pipeline did not curate directions.

reaction | equation | compartment | EC | gene rule | PMID
4-Nitrophenyl phosphate phosphohydrolase | H2O + 4-nitrophenyl phosphate <=> H(+) + 4-nitrophenolate + phosphate | intracellular | 3.1.3.1, 3.1.3.2, 3.1.3.41 | IALB_2233 or IALB_2862 | -
Anthranilate,NADH:oxygen oxidoreductase (1,2-hydroxylating, deaminating, decarboxylating) | 3 H(+) + NADH(2-) + anthranilate + dioxygen <=> CO(2) + NH4(+) + catechol + NAD(+) | intracellular | 1.14.12.1 | IALB_2268 | -
Anthranilate,NADPH:oxygen oxidoreductase (1,2-hydroxylating, deaminating, decarboxylating) | 3 H(+) + anthranilate + dioxygen + NADPH <=> CO(2) + NH4(+) + catechol + NADP(+) | intracellular | 1.14.12.1 | IALB_2268 | -
Benzoyl phosphate phosphohydrolase | H2O + Benzoyl phosphate <=> 2 H(+) + benzoate + phosphate | intracellular | 3.6.1.7 | IALB_2263 | -
(S)-3-Hydroxybutanoyl-CoA hydro-lyase | H2O + crotonoyl-CoA(4-) <=> (S)-3-hydroxybutanoyl-CoA(4-) | intracellular | 4.2.1.-, 4.2.1.116, 4.2.1.17, 4.2.1.55 | IALB_2238 | -

Subsystem: Aminobenzoate degradation